Fatty acid elongation in an organism or community that the file does not name
Subsystem of allOutput (diCenzo-GC/S_meliloti_pSymA_swapping), a genome-scale metabolic model of an organism or community that the file does not name. It holds 18 reactions and 12 genes.
The model file names no subsystems; reactions are grouped by the subsystem or pathway that their identifiers have in BiGG, VMH, KEGG or MetaCyc, so a group may be only a fragment of its pathway.

1. (S)-3-Hydroxytetradecanoyl-CoA hydro-lyase (rxn03241_c0), EC 4.2.1.17, 4.2.1.74
   (S)-3-Hydroxytetradecanoyl-CoA ⇌ H2O + (2E)-Tetradecenoyl-CoA  (cytosol)
   Genes: smb21633 or smc01806 or smc01669 or smc00976

2. Lauroyl-CoA:acetyl-CoA C-acyltransferase (rxn06510_c0), EC 2.3.1.16
   Acetyl-CoA + Lauroyl-CoA ⇌ CoA + 3-Oxotetradecanoyl-CoA  (cytosol)
   Genes: smc00262 or smc02228 or smc00966

3. (S)-3-Hydroxytetradecanoyl-CoA:NAD+ oxidoreductase (rxn06777_c0), EC 1.1.1.211, 1.1.1.35
   NAD + (S)-3-Hydroxytetradecanoyl-CoA ⇌ H+ + NADH + 3-Oxotetradecanoyl-CoA  (cytosol)
   Genes: (smc01638 or smc02227) and smc02227

4. (S)-Hydroxydecanoyl-CoA:NAD+ oxidoreductase (rxn03244_c0), EC 1.1.1.211, 1.1.1.35
   NAD + (S)-Hydroxydecanoyl-CoA ⇌ H+ + NADH + 3-Oxodecanoyl-CoA  (cytosol)
   Genes: (smc01638 or smc02227) and smc02227

5. Octanoyl-CoA:acetyl-CoA C-acyltransferase (rxn02680_c0), EC 2.3.1.16
   Acetyl-CoA + Octanoyl-CoA ⇌ CoA + 3-Oxodecanoyl-CoA  (cytosol)
   Genes: smc00262 or smc02228 or smc00966

6. (S)-Hydroxydecanoyl-CoA hydro-lyase (rxn03245_c0), EC 4.2.1.17, 4.2.1.74
   (S)-Hydroxydecanoyl-CoA ⇌ H2O + (2E)-Decenoyl-CoA  (cytosol)
   Genes: smb21633 or smc01806 or smc01669 or smc00976

7. (S)-3-Hydroxydodecanoyl-CoA hydro-lyase (rxn02911_c0), EC 4.2.1.17, 4.2.1.74
   (S)-3-Hydroxydodecanoyl-CoA ⇌ H2O + (2E)-Dodecenoyl-CoA  (cytosol)
   Genes: smb21633 or smc01806 or smc01669 or smc00976

8. Hexanoyl-CoA:acetyl-CoA C-acyltransferase (rxn03248_c0), EC 2.3.1.16
   Acetyl-CoA + Hexanoyl-CoA ⇌ CoA + 3-Oxooctanoyl-CoA  (cytosol)
   Genes: smc00262 or smc02228 or smc00966

9. (S)-Hydroxyoctanoyl-CoA:NAD+ oxidoreductase (rxn03246_c0), EC 1.1.1.211, 1.1.1.35
   NAD + (S)-Hydroxyoctanoyl-CoA ⇌ H+ + NADH + 3-Oxooctanoyl-CoA  (cytosol)
   Genes: (smc01638 or smc02227) and smc02227

10. (S)-3-Hydroxyhexadecanoyl-CoA:NAD+ oxidoreductase (rxn03239_c0), EC 1.1.1.211, 1.1.1.35
   NAD + (S)-3-Hydroxyhexadecanoyl-CoA ⇌ H+ + NADH + 3-Oxopalmitoyl-CoA  (cytosol)
   Genes: (smc01638 or smc02227) and smc02227

11. myristoyl-CoA:acetylCoA C-myristoyltransferase (rxn02804_c0), EC 2.3.1.155, 2.3.1.16
   Acetyl-CoA + Myristoyl-CoA ⇌ CoA + 3-Oxopalmitoyl-CoA  (cytosol)
   Genes: smc00262 or smc02228 or smc00966

12. (S)-3-Hydroxydodecanoyl-CoA:NAD+ oxidoreductase (rxn03242_c0), EC 1.1.1.211, 1.1.1.35
   NAD + (S)-3-Hydroxydodecanoyl-CoA ⇌ H+ + NADH + 3-Oxododecanoyl-CoA  (cytosol)
   Genes: (smc01638 or smc02227) and smc02227

13. Decanoyl-CoA:acetyl-CoA C-acyltransferase (rxn03243_c0), EC 2.3.1.16
   Acetyl-CoA + Decanoyl-CoA ⇌ CoA + 3-Oxododecanoyl-CoA  (cytosol)
   Genes: smc00262 or smc02228 or smc00966

14. (S)-Hydroxyhexanoyl-CoA hydro-lyase (rxn03250_c0), EC 4.2.1.-, 4.2.1.17, 4.2.1.74
   (S)-Hydroxyhexanoyl-CoA ⇌ H2O + (2E)-Hexenoyl-CoA  (cytosol)
   Genes: smb21633 or smc01806 or smc01669 or smc00976

15. Acetyl-CoA:acetyl-CoA C-acetyltransferase (rxn00874_c0), EC 2.3.1.16, 2.3.1.9
   Acetyl-CoA + Butyryl-CoA ⇌ CoA + 3-Oxohexanoyl-CoA  (cytosol)
   Genes: (smc00262 or smc02228 or smc00966) or (smb20589 or smc02228 or smc00966 or sma1450 or smc03879)

16. (S)-Hydroxyhexanoyl-CoA:NAD+ oxidoreductase (rxn03249_c0), EC 1.1.1.211, 1.1.1.35
   NAD + (S)-Hydroxyhexanoyl-CoA ⇌ H+ + NADH + 3-Oxohexanoyl-CoA  (cytosol)
   Genes: (smc01638 or smc02227) and smc02227

17. (S)-3-Hydroxyhexadecanoyl-CoA hydro-lyase (rxn03240_c0), EC 4.2.1.17, 4.2.1.74
   (S)-3-Hydroxyhexadecanoyl-CoA ⇌ H2O + (2E)-Hexadecenoyl-CoA  (cytosol)
   Genes: smb21633 or smc01806 or smc01669 or smc00976

18. (S)-Hydroxyoctanoyl-CoA hydro-lyase (rxn03247_c0), EC 4.2.1.17, 4.2.1.74
   (S)-Hydroxyoctanoyl-CoA ⇌ H2O + (2E)-Octenoyl-CoA  (cytosol)
   Genes: smb21633 or smc01806 or smc01669 or smc00976

Genes: smb21633, smc01806, smc01669, smc00976, smc00262, smc02228, smc00966, smc01638, smc02227, smb20589, sma1450, smc03879